One subsystem of Gut microbiome atlas model msp_0527, a genome-scale metabolic model of [Clostridium] sp. CAG:307 (metagenomic species pangenome msp_0527): 6 reactions.
The model file names no subsystems; reactions are grouped by the subsystem or pathway that their identifiers have in BiGG, VMH, KEGG or MetaCyc, so a group may be only a fragment of its pathway.

1. 2,5-Diamino-6-hydroxy-4-(5-phosphoribosylamino)-pyrimidine, EC 3.5.4.26
   H2O + H+ + 2,5-Diamino-6-(5'-phosphoribosylamino)-4-pyrimidineone → NH3 + 5-Amino-6--5-phosphoribosylaminouracil  (cytosol)

2. 5-amino-6-(5-phosphoribitylamino)uracil:NADP+ 1'-oxidoreductase, EC 1.1.1.193
   NADPH + H+ + 5-Amino-6--5-phosphoribosylaminouracil → NADP + 5-Amino-6--5-phosphoribitylaminouracil  (cytosol)

3. pyrimidine phosphatase, EC 3.1.3.-
   H2O + 5-Amino-6--5-phosphoribitylaminouracil → Phosphate + H+ + 4--1-D-Ribitylamino-5-aminouracil  (cytosol)

4. ATP:FMN adenylyltransferase, EC 2.7.7.2
   ATP + FMN → PPi + FAD  (cytosol)

5. Riboflavin-5-phosphate phosphohydrolase (acid optimum), EC 3.1.3.2
   H2O + FMN → Phosphate + H+ + Riboflavin  (cytosol)

6. ATP:riboflavin 5'-phosphotransferase, EC 2.7.1.26
   ATP + Riboflavin → ADP + FMN  (cytosol)

Subsystem: Riboflavin metabolism